Path2Models BMID000000142586: Fatty acid biosynthesis
Organism: Brucella melitensis (strain M28)
43 reactions and 22 genes.
The model assigns no subsystems; reactions are grouped by the KEGG pathway of their KEGG reaction, so a group may be only a fragment of its pathway. Arrows are two-way because the pipeline did not curate directions.

1. R07765, EC 1.3.1.93
   H(+) + NADH(2-) + (2E)-Octadecenoyl-[acp] <=> Octadecanoyl-[acyl-carrier protein] + NAD(+)  (intracellular)
   Genes: BM28_A0442 or BM28_A2159

2. Hexadecanoyl-[acyl-carrier protein]:malonyl-CoA C-acyltransferase(decarboxylating, oxoacyl- and enoyl-reducing), EC 1.3.1.9, 2.3.1.86
   H(+) + NADH(2-) + trans-Hexadec-2-enoyl-[acp] <=> NAD(+) + palmitoyl-[acyl-carrier protein]  (intracellular)
   Genes: BM28_A0442 or BM28_A2159

3. R07762, EC 2.3.1.179, 2.3.1.199, 2.3.1.41
   CO(2) + 3-Oxostearoyl-[acp] + holo-[acyl-carrier protein] <=> carboxyacetyl-[acyl-carrier protein] + palmitoyl-[acyl-carrier protein]  (intracellular)
   Genes: BM28_A0480 or BM28_A0860 or BM28_A0861 or BM28_A2160

4. Hexadecanoyl-[acyl-carrier protein:malonyl-CoA C-acyltransferase(decarboxylating, oxoacyl- and enoyl-reducing and thioester-hydrolysing), EC 1.3.1.10, 2.3.1.85
   H(+) + trans-Hexadec-2-enoyl-[acp] + NADPH <=> NADP(+) + palmitoyl-[acyl-carrier protein]  (intracellular)
   Genes: BM28_A0442 or BM28_A2159

5. R07763, EC 1.1.1.100
   H(+) + 3-Oxostearoyl-[acp] + NADPH <=> 3-Hydroxyoctadecanoyl-[acp] + NADP(+)  (intracellular)
   Genes: BM28_A0478 or BM28_A2024 or BM28_B0031 or BM28_B0367 or BM28_B0742 or BM28_B0991

6. R07764, EC 4.2.1.134
   H2O + (2E)-Octadecenoyl-[acp] <=> 3-Hydroxyoctadecanoyl-[acp]  (intracellular)
   Genes: BM28_A1160

7. (3R)-3-Hydroxypalmitoyl-[acyl-carrier-protein]:NADP+ oxidoreductase, EC 1.1.1.100, 2.3.1.85, 2.3.1.86
   H(+) + 3-oxopalmitoyl-[acyl-carrier protein] + NADPH <=> (3R)-3-Hydroxypalmitoyl-[acyl-carrier protein] + NADP(+)  (intracellular)
   Genes: BM28_A0478 or BM28_A2024 or BM28_B0031 or BM28_B0367 or BM28_B0742 or BM28_B0991

8. (3R)-3-Hydroxypalmitoyl-[acyl-carrier-protein] hydro-lyase, EC 2.3.1.85, 2.3.1.86, 4.2.1.59, 4.2.1.61
   H2O + trans-Hexadec-2-enoyl-[acp] <=> (3R)-3-Hydroxypalmitoyl-[acyl-carrier protein]  (intracellular)
   Genes: BM28_A1160 or BM28_A2161

9. (3R)-3-Hydroxytetradecanoyl-[acyl-carrier-protein]:NADP+ oxidoreductase, EC 1.1.1.100, 2.3.1.85, 2.3.1.86
   H(+) + 3-Oxotetradecanoyl-[acp] + NADPH <=> (3R)-3-Hydroxytetradecanoyl-[acyl-carrier protein] + NADP(+)  (intracellular)
   Genes: BM28_A0478 or BM28_A2024 or BM28_B0031 or BM28_B0367 or BM28_B0742 or BM28_B0991

10. (3R)-3-Hydroxypalmitoyl-[acyl-carrier-protein] hydro-lyase, EC 2.3.1.85, 2.3.1.86, 4.2.1.59, 4.2.1.61
   H2O + trans-Tetradec-2-enoyl-[acp] <=> (3R)-3-Hydroxytetradecanoyl-[acyl-carrier protein]  (intracellular)
   Genes: BM28_A1160 or BM28_A2161

11. (3R)-3-Hydroxydodecanoyl-[acyl-carrier-protein]:NADP+ oxidoreductase, EC 1.1.1.100, 2.3.1.85, 2.3.1.86
   H(+) + 3-Oxododecanoyl-[acp] + NADPH <=> (R)-3-Hydroxydodecanoyl-[acp] + NADP(+)  (intracellular)
   Genes: BM28_A0478 or BM28_A2024 or BM28_B0031 or BM28_B0367 or BM28_B0742 or BM28_B0991

12. (3R)-3-Hydroxybutanoyl-[acyl-carrier-protein] hydro-lyase, EC 2.3.1.85, 2.3.1.86, 4.2.1.58, 4.2.1.59, 4.2.1.60, 4.2.1.61
   H2O + trans-Dodec-2-enoyl-[acp] <=> (R)-3-Hydroxydodecanoyl-[acp]  (intracellular)
   Genes: BM28_A1160 or BM28_A2161

13. (3R)-3-Hydroxydecanoyl-[acyl-carrier-protein]:NADP+ oxidoreductase, EC 1.1.1.100, 2.3.1.85, 2.3.1.86
   H(+) + 3-Oxodecanoyl-[acp] + NADPH <=> (3R)-3-Hydroxydecanoyl-[acyl-carrier protein] + NADP(+)  (intracellular)
   Genes: BM28_A0478 or BM28_A2024 or BM28_B0031 or BM28_B0367 or BM28_B0742 or BM28_B0991

14. (3R)-3-Hydroxybutanoyl-[acyl-carrier-protein] hydro-lyase, EC 2.3.1.85, 2.3.1.86, 4.2.1.58, 4.2.1.59, 4.2.1.60, 4.2.1.61
   H2O + trans-Dec-2-enoyl-[acp] <=> (3R)-3-Hydroxydecanoyl-[acyl-carrier protein]  (intracellular)
   Genes: BM28_A1160 or BM28_A2161

15. (3R)-3-Hydroxyoctanoyl-[acyl-carrier-protein]:NADP+ oxidoreductase, EC 1.1.1.100, 2.3.1.85, 2.3.1.86
   H(+) + 3-Oxooctanoyl-[acp] + NADPH <=> (3R)-3-Hydroxyoctanoyl-[acyl-carrier protein] + NADP(+)  (intracellular)
   Genes: BM28_A0478 or BM28_A2024 or BM28_B0031 or BM28_B0367 or BM28_B0742 or BM28_B0991

16. (3R)-3-Hydroxybutanoyl-[acyl-carrier-protein] hydro-lyase, EC 2.3.1.85, 2.3.1.86, 4.2.1.58, 4.2.1.59, 4.2.1.61
   H2O + trans-Oct-2-enoyl-[acp] <=> (3R)-3-Hydroxyoctanoyl-[acyl-carrier protein]  (intracellular)
   Genes: BM28_A1160 or BM28_A2161

17. (3R)-3-Hydroxyhexanoyl-[acyl-carrier-protein]:NADP+ oxidoreductase, EC 1.1.1.100, 2.3.1.85, 2.3.1.86
   H(+) + 3-Oxohexanoyl-[acp] + NADPH <=> (R)-3-Hydroxyhexanoyl-[acp] + NADP(+)  (intracellular)
   Genes: BM28_A0478 or BM28_A2024 or BM28_B0031 or BM28_B0367 or BM28_B0742 or BM28_B0991

18. (3R)-3-Hydroxybutanoyl-[acyl-carrier-protein] hydro-lyase, EC 2.3.1.85, 2.3.1.86, 4.2.1.58, 4.2.1.59
   H2O + trans-Hex-2-enoyl-[acp] <=> (R)-3-Hydroxyhexanoyl-[acp]  (intracellular)
   Genes: BM28_A1160 or BM28_A2161

19. (3R)-3-Hydroxybutanoyl-[acyl-carrier protein]:NADP+ oxidoreductase, EC 1.1.1.100, 2.3.1.85, 2.3.1.86
   H(+) + acetoacetyl-[acyl-carrier protein] + NADPH <=> NADP(+) + (3R)-3-Hydroxybutanoyl-[acyl-carrier protein]  (intracellular)
   Genes: BM28_A0478 or BM28_A2024 or BM28_B0031 or BM28_B0367 or BM28_B0742 or BM28_B0991

20. (3R)-3-Hydroxybutanoyl-[acyl-carrier-protein] hydro-lyase, EC 4.2.1.58, 4.2.1.59
   H2O + But-2-enoyl-[acyl-carrier protein] <=> (3R)-3-Hydroxybutanoyl-[acyl-carrier protein]  (intracellular)
   Genes: BM28_A1160 or BM28_A2161

21. Tetradecanoyl-[acyl-carrier protein]:malonyl-CoA C-acyltransferase(decarboxylating, oxoacyl- and enoyl-reducing and thioester-hydrolysing), EC 1.3.1.10, 2.3.1.85
   H(+) + trans-Tetradec-2-enoyl-[acp] + NADPH <=> NADP(+) + myristoyl-[acyl-carrier protein]  (intracellular)
   Genes: BM28_A0442 or BM28_A2159

22. Tetradecanoyl-[acyl-carrier protein]:malonyl-[acyl-carrier-protein] C-acyltransferase (decarboxylating), EC 2.3.1.179, 2.3.1.180, 2.3.1.41, 2.3.1.85, 2.3.1.86
   CO(2) + 3-oxopalmitoyl-[acyl-carrier protein] + holo-[acyl-carrier protein] <=> carboxyacetyl-[acyl-carrier protein] + myristoyl-[acyl-carrier protein]  (intracellular)
   Genes: BM28_A0480 or BM28_A0860 or BM28_A0861 or BM28_A2160

23. Acyl-[acyl-carrier-protein]:malonyl-[acyl-carrier-protein] C-acyltransferase (decarboxylating), EC 2.3.1.179, 2.3.1.180, 2.3.1.41, 2.3.1.85, 2.3.1.86
   acetyl-[acyl-carrier protein] + carboxyacetyl-[acyl-carrier protein] <=> acetoacetyl-[acyl-carrier protein] + CO(2) + holo-[acyl-carrier protein]  (intracellular)
   Genes: BM28_A0785 or BM28_B0465 or BM28_A2160 or BM28_A0480 or BM28_A0860 or BM28_A0861

24. acetyl-CoA:[acyl-carrier-protein] S-acetyltransferase, EC 2.3.1.179, 2.3.1.180, 2.3.1.38, 2.3.1.41, 2.3.1.85, 2.3.1.86
   CoA + acetyl-[acyl-carrier protein] <=> acetyl-CoA(4-) + holo-[acyl-carrier protein]  (intracellular)
   Genes: BM28_A0785 or BM28_B0465

25. dodecanoyl-[acyl-carrier-protein]:malonyl-[acyl-carrier-protein] C-acyltransferase (decarboxylating), EC 2.3.1.179, 2.3.1.180, 2.3.1.41, 2.3.1.85, 2.3.1.86
   CO(2) + 3-Oxotetradecanoyl-[acp] + holo-[acyl-carrier protein] <=> carboxyacetyl-[acyl-carrier protein] + a dodecanoyl-[acp]  (intracellular)
   Genes: BM28_A0480 or BM28_A0860 or BM28_A0861 or BM28_A2160

26. Dodecanoyl-[acyl-carrier protein]:malonyl-CoA C-acyltransferase(decarboxylating, oxoacyl- and enoyl-reducing), EC 1.3.1.9, 2.3.1.86
   H(+) + NADH(2-) + trans-Dodec-2-enoyl-[acp] <=> a dodecanoyl-[acp] + NAD(+)  (intracellular)
   Genes: BM28_A0442 or BM28_A2159

27. Dodecanoyl-[acyl-carrier protein]: malonyl-CoA C-acyltransferase(decarboxylating, oxoacyl- and enoyl-reducing and thioester-hydrolysing), EC 1.3.1.10, 2.3.1.85
   H(+) + trans-Dodec-2-enoyl-[acp] + NADPH <=> NADP(+) + a dodecanoyl-[acp]  (intracellular)
   Genes: BM28_A0442 or BM28_A2159

28. Decanoyl-[acyl-carrier protein]:malonyl-CoA C-acyltransferase(decarboxylating, oxoacyl- and enoyl-reducing and thioester-hydrolysing), EC 1.3.1.10, 2.3.1.85
   H(+) + trans-Dec-2-enoyl-[acp] + NADPH <=> decanoyl-[acyl-carrier protein] + NADP(+)  (intracellular)
   Genes: BM28_A0442 or BM28_A2159

29. Decanoyl-[acyl-carrier protein]:malonyl-[acyl-carrier-protein] C-acyltransferase (decarboxylating), EC 2.3.1.179, 2.3.1.180, 2.3.1.41, 2.3.1.85, 2.3.1.86
   CO(2) + 3-Oxododecanoyl-[acp] + holo-[acyl-carrier protein] <=> decanoyl-[acyl-carrier protein] + carboxyacetyl-[acyl-carrier protein]  (intracellular)
   Genes: BM28_A0480 or BM28_A0860 or BM28_A0861 or BM28_A2160

30. Decanoyl-[acyl-carrier protein]:malonyl-CoA C-acyltransferase(decarboxylating, oxoacyl- and enoyl-reducing), EC 1.3.1.9, 2.3.1.86
   H(+) + NADH(2-) + trans-Dec-2-enoyl-[acp] <=> decanoyl-[acyl-carrier protein] + NAD(+)  (intracellular)
   Genes: BM28_A0442 or BM28_A2159

31. Tetradecanoyl-[acyl-carrier protein]:malonyl-CoA C-acyltransferase(decarboxylating, oxoacyl- and enoyl-reducing), EC 1.3.1.9, 2.3.1.86
   H(+) + NADH(2-) + trans-Tetradec-2-enoyl-[acp] <=> myristoyl-[acyl-carrier protein] + NAD(+)  (intracellular)
   Genes: BM28_A0442 or BM28_A2159

32. Octanoyl-[acyl-carrier protein]:malonyl-CoA C-acyltransferase(decarboxylating, oxoacyl- and enoyl-reducing), EC 1.3.1.9, 2.3.1.86
   H(+) + NADH(2-) + trans-Oct-2-enoyl-[acp] <=> NAD(+) + octanoyl-[acyl-carrier protein]  (intracellular)
   Genes: BM28_A0442 or BM28_A2159

33. Hexanoyl-[acyl-carrier protein]:malonyl-CoA C-acyltransferase(decarboxylating, oxoacyl- and enoyl-reducing), EC 1.3.1.9, 2.3.1.86
   H(+) + NADH(2-) + trans-Hex-2-enoyl-[acp] <=> Hexanoyl-[acp] + NAD(+)  (intracellular)
   Genes: BM28_A0442 or BM28_A2159

34. hexanoyl-[acyl-carrier protein]:malonyl-[acyl-carrier-protein] C-acyltransferase (decarboxylating), EC 2.3.1.179, 2.3.1.180, 2.3.1.41, 2.3.1.85, 2.3.1.86
   CO(2) + 3-Oxooctanoyl-[acp] + holo-[acyl-carrier protein] <=> carboxyacetyl-[acyl-carrier protein] + Hexanoyl-[acp]  (intracellular)
   Genes: BM28_A0480 or BM28_A0860 or BM28_A0861 or BM28_A2160

35. Hexanoyl-[acyl-carrier protein]:oxoacyl- and enoyl-reducing and thioester-hydrolysing), EC 1.3.1.10, 2.3.1.85
   H(+) + trans-Hex-2-enoyl-[acp] + NADPH <=> Hexanoyl-[acp] + NADP(+)  (intracellular)
   Genes: BM28_A0442 or BM28_A2159

36. Octanoyl-[acyl-carrier protein]:malonyl-CoA C-acyltransferase(decarboxylating, oxoacyl- and enoyl-reducing and thioester-hydrolysing), EC 1.3.1.10, 2.3.1.85
   H(+) + trans-Oct-2-enoyl-[acp] + NADPH <=> NADP(+) + octanoyl-[acyl-carrier protein]  (intracellular)
   Genes: BM28_A0442 or BM28_A2159

37. Butyryl-[acyl-carrier protein]:malonyl-CoA C-acyltransferase(decarboxylating, oxoacyl- and enoyl-reducing and thioester-hydrolysing), EC 1.3.1.10
   H(+) + But-2-enoyl-[acyl-carrier protein] + NADPH <=> Butyryl-[acp] + NADP(+)  (intracellular)
   Genes: BM28_A0442 or BM28_A2159

38. butyryl-[acyl-carrier protein]:malonyl-[acyl-carrier-protein] C-acyltransferase (decarboxylating), EC 2.3.1.179, 2.3.1.180, 2.3.1.41, 2.3.1.85, 2.3.1.86
   CO(2) + 3-Oxohexanoyl-[acp] + holo-[acyl-carrier protein] <=> carboxyacetyl-[acyl-carrier protein] + Butyryl-[acp]  (intracellular)
   Genes: BM28_A0480 or BM28_A0860 or BM28_A0861 or BM28_A2160

39. Butyryl-[acyl-carrier protein]:malonyl-CoA C-acyltransferase(decarboxylating, oxoacyl- and enoyl-reducing), EC 1.3.1.9, 2.3.1.86
   H(+) + NADH(2-) + But-2-enoyl-[acyl-carrier protein] <=> Butyryl-[acp] + NAD(+)  (intracellular)
   Genes: BM28_A0442 or BM28_A2159

40. Octanoyl-[acyl-carrier protein]:malonyl-[acyl-carrier-protein] C-acyltransferase (decarboxylating), EC 2.3.1.179, 2.3.1.180, 2.3.1.41, 2.3.1.85, 2.3.1.86
   CO(2) + 3-Oxodecanoyl-[acp] + holo-[acyl-carrier protein] <=> carboxyacetyl-[acyl-carrier protein] + octanoyl-[acyl-carrier protein]  (intracellular)
   Genes: BM28_A0480 or BM28_A0860 or BM28_A0861 or BM28_A2160

41. Malonyl-CoA:[acyl-carrier-protein] S-malonyltransferase, EC 2.3.1.0, 2.3.1.39, 2.3.1.85, 2.3.1.86
   CoA + carboxyacetyl-[acyl-carrier protein] <=> malonyl-CoA(5-) + holo-[acyl-carrier protein]  (intracellular)
   Genes: BM28_A0477

42. Acetyl-CoA:carbon-dioxide ligase (ADP-forming), EC 6.4.1.2
   H(+) + malonyl-CoA(5-) + ADP + phosphate <=> acetyl-CoA(4-) + ATP + bicarbonate  (intracellular)
   Genes: BM28_A0916 or BM28_A0918 or BM28_A2017 or BM28_A2092

43. Palmitate:CoA ligase (AMP-forming), EC 6.2.1.12, 6.2.1.3
   diphosphate(3-) + AMP + palmitoyl-CoA <=> palmitate + CoA + ATP  (intracellular)
   Genes: BM28_A0320